output_orthofinder_from_IAI1 (PaulineGHG/aucomana): putrescine degradation II
Organism: an organism or community that the file does not name
3 reactions and 3 genes.

1. gamma-Glu-putrescine synthase
   putrescine + L-glutamate + ATP => H+ + γ-glutamyl-L-putrescine + ADP + phosphate  (cytosol)
   Genes: EC042_1425

2. gamma-Glu-putrescine oxidase, FAD/NAD(P)-binding
   γ-glutamyl-L-putrescine + H2O + dioxygen => 4-(γ-L-glutamylamino)butanal + hydrogen peroxide + ammonium  (cytosol)
   Genes: EC042_1429

3. gamma-Glu-gamma-aminobutyraldehyde dehydrogenase, NAD(P)H-dependent
   4-(γ-L-glutamylamino)butanal + NAD(P)+ + H2O => 4-(γ-L-glutamylamino)butanoate + NAD(P)H + 2 H+  (cytosol)
   Genes: EC042_1428